Propanoate metabolism - Propionibacterium freudenreichii subsp. freudenreichii DSM 20271
KEGG pathway pfre00640
Organism: Propionibacterium freudenreichii subsp. freudenreichii DSM 20271 (Prokaryotes > Bacteria > Actinomycetota > Propionibacterium)
Derived from the reference map by orthology, which does not show that the pathway is active here.
Class: Metabolism > Carbohydrate metabolism

Propanoyl-CoA metabolism, propanoyl-CoA => succinyl-CoA (module M00741, partly present):
1. Propanoyl-CoA => (S)-Methylmalonyl-CoA. ATP + Propanoyl-CoA + HCO3- <=> ADP + Orthophosphate + (S)-Methylmalonyl-CoA (R01859, EC 6.4.1.3). Catalysed by acetyl-CoA/propionyl-CoA/long-chain acyl-CoA carboxylase, biotin carboxylase, biotin carboxyl carrier protein: RM25_0676; propionyl-CoA/long-chain acyl-CoA carboxylase carboxyl transferase subunit: RM25_0683.
2. (S)-Methylmalonyl-CoA <=> (R)-Methylmalonyl-CoA. (R)-Methylmalonyl-CoA <=> (S)-Methylmalonyl-CoA (R02765, EC 5.1.99.1). Catalysed by methylmalonyl-CoA/ethylmalonyl-CoA epimerase: RM25_1118.
3. (R)-Methylmalonyl-CoA <=> Succinyl-CoA (R00833, EC 5.4.99.2). Catalysed by methylmalonyl-CoA mutase: RM25_0732, RM25_0733.

Further reactions:
  3-Oxopropanoate => Acetyl-CoA. 3-Oxopropanoate + CoA + NAD+ <=> Acetyl-CoA + CO2 + NADH + H+ (R00705, EC 1.2.1.18, 1.2.1.27). Catalysed by malonate-semialdehyde dehydrogenase (acetylating) / methylmalonate-semialdehyde dehydrogenase: RM25_1818.
  3-Oxopropanoate => Acetyl-CoA. 3-Oxopropanoate + CoA + NADP+ <=> Acetyl-CoA + CO2 + NADPH + H+ (R00706, EC 1.2.1.18). Catalysed by malonate-semialdehyde dehydrogenase (acetylating) / methylmalonate-semialdehyde dehydrogenase: RM25_1818.
  Propanoyl phosphate <=> Propanoyl-CoA. Propanoyl-CoA + Orthophosphate <=> Propanoyl phosphate + CoA (R00921, EC 2.3.1.8). Catalysed by phosphate acetyltransferase: RM25_0079.
  Thiamin diphosphate + 2-Oxobutanoate => 2-(alpha-Hydroxypropyl)thiamine diphosphate. 2-Oxobutanoate + Thiamin diphosphate <=> 2-(alpha-Hydroxypropyl)thiamine diphosphate + CO2 (R10996, EC 1.2.4.4). Catalysed by 2-oxoisovalerate dehydrogenase E1 component subunit alpha: RM25_0205; 2-oxoisovalerate dehydrogenase E1 component subunit beta: RM25_0206.
  2-(alpha-Hydroxypropyl)thiamine diphosphate + Enzyme N6-(lipoyl)lysine <=> Enzyme N6-(S-propyldihydrolipoyl)lysine + Thiamin diphosphate (R10997, EC 1.2.4.4). Catalysed by 2-oxoisovalerate dehydrogenase E1 component subunit alpha: RM25_0205; 2-oxoisovalerate dehydrogenase E1 component subunit beta: RM25_0206.
  Enzyme N6-(S-propyldihydrolipoyl)lysine => Enzyme N6-(dihydrolipoyl)lysine + Propanoyl-CoA. Propanoyl-CoA + Enzyme N6-(dihydrolipoyl)lysine <=> CoA + Enzyme N6-(S-propyldihydrolipoyl)lysine (R10998, EC 2.3.1.168). Catalysed by 2-oxoisovalerate dehydrogenase E2 component (dihydrolipoyl transacylase): RM25_0207.
  Enzyme N6-(dihydrolipoyl)lysine => Enzyme N6-(lipoyl)lysine. Enzyme N6-(dihydrolipoyl)lysine + NAD+ <=> Enzyme N6-(lipoyl)lysine + NADH + H+ (R07618, EC 1.8.1.4). Catalysed by dihydrolipoyl dehydrogenase: RM25_1087.
  Propanoate <=> Propanoyl phosphate. ATP + Propanoate <=> ADP + Propanoyl phosphate (R01353, EC 2.7.2.1). Catalysed by acetate kinase: RM25_0078.
  beta-Alanine <=> 3-Oxopropanoate. beta-Alanine + 2-Oxoglutarate <=> 3-Oxopropanoate + L-Glutamate (R00908, EC 2.6.1.19). Catalysed by 4-aminobutyrate aminotransferase: RM25_2073; 4-aminobutyrate aminotransferase / (S)-3-amino-2-methylpropionate transaminase / 5-aminovalerate transaminase: RM25_1218.
  Acetyl-CoA => Malonyl-CoA. ATP + Acetyl-CoA + HCO3- <=> ADP + Orthophosphate + Malonyl-CoA (R00742, EC 6.4.1.2). Catalysed by acetyl-CoA/propionyl-CoA/long-chain acyl-CoA carboxylase, biotin carboxylase, biotin carboxyl carrier protein: RM25_0676.
  Malonyl-CoA <=> Acetyl-CoA. Malonyl-CoA + Pyruvate <=> Acetyl-CoA + Oxaloacetate (R00353, EC 2.1.3.1). Catalysed by methylmalonyl-CoA carboxyltransferase 5S subunit: RM25_1795; methylmalonyl-CoA carboxyltransferase 12S subunit: RM25_1793, RM25_1794; methylmalonyl-CoA carboxyltransferase 1.3S subunit: RM25_1792.
  (S)-Methylmalonyl-CoA <=> Propanoyl-CoA. (S)-Methylmalonyl-CoA + Pyruvate <=> Propanoyl-CoA + Oxaloacetate (R00930, EC 2.1.3.1). Catalysed by methylmalonyl-CoA carboxyltransferase 5S subunit: RM25_1795.
  (S)-Methylmalonate semialdehyde => Propanoyl-CoA. (S)-Methylmalonate semialdehyde + CoA + NAD+ <=> Propanoyl-CoA + CO2 + NADH + H+ (R00935, EC 1.2.1.27). Catalysed by malonate-semialdehyde dehydrogenase (acetylating) / methylmalonate-semialdehyde dehydrogenase: RM25_1818.
  2-Hydroxybutanoic acid <=> 2-Oxobutanoate. 2-Hydroxybutanoic acid + NAD+ <=> 2-Oxobutanoate + NADH + H+ (R01000, EC 1.1.1.27). Catalysed by L-lactate dehydrogenase: RM25_0909, RM25_1035.
  Propane-1,2-diol => Propanal. Propane-1,2-diol <=> Propanal + H2O (R02376, EC 4.2.1.28). Catalysed by propanediol dehydratase large subunit: RM25_1270; propanediol dehydratase medium subunit: RM25_1269; propanediol dehydratase small subunit: RM25_1268.
  Propanal => Propanoyl-CoA. Propanal + NAD+ + CoA <=> Propanoyl-CoA + NADH + H+ (R09097, EC 1.2.1.87). Catalysed by propionaldehyde dehydrogenase: RM25_1259.
